Transport [ce, erm] in Saccharomyces cerevisiae S288C
Subsystem of The Consensus Genome-Scale Metabolic Model of Yeast (hongzhonglu/digital_cell_course), a genome-scale metabolic model of Saccharomyces cerevisiae S288C. It holds 52 reactions and 1 gene.

1. 1-phosphatidyl-1D-myo-inositol (1-16:0, 2-16:1) transport, ER membrane-cell envelope
   1-phosphatidyl-1D-myo-inositol (1-16:0, 2-16:1) [endoplasmic reticulum membrane] ⇌ 1-phosphatidyl-1D-myo-inositol (1-16:0, 2-16:1) [cell envelope]

2. 1-phosphatidyl-1D-myo-inositol (1-16:1, 2-16:1) transport, ER membrane-cell envelope
   1-phosphatidyl-1D-myo-inositol (1-16:1, 2-16:1) [endoplasmic reticulum membrane] ⇌ 1-phosphatidyl-1D-myo-inositol (1-16:1, 2-16:1) [cell envelope]

3. 1-phosphatidyl-1D-myo-inositol (1-18:0, 2-16:1) transport, ER membrane-cell envelope
   1-phosphatidyl-1D-myo-inositol (1-18:0, 2-16:1) [endoplasmic reticulum membrane] ⇌ 1-phosphatidyl-1D-myo-inositol (1-18:0, 2-16:1) [cell envelope]

4. 1-phosphatidyl-1D-myo-inositol (1-18:1, 2-16:1) transport, ER membrane-cell envelope
   1-phosphatidyl-1D-myo-inositol (1-18:1, 2-16:1) [endoplasmic reticulum membrane] ⇌ 1-phosphatidyl-1D-myo-inositol (1-18:1, 2-16:1) [cell envelope]

5. 1-phosphatidyl-1D-myo-inositol (1-16:0, 2-18:1) transport, ER membrane-cell envelope
   1-phosphatidyl-1D-myo-inositol (1-16:0, 2-18:1) [endoplasmic reticulum membrane] ⇌ 1-phosphatidyl-1D-myo-inositol (1-16:0, 2-18:1) [cell envelope]

6. 1-phosphatidyl-1D-myo-inositol (1-16:1, 2-18:1) transport, ER membrane-cell envelope
   1-phosphatidyl-1D-myo-inositol (1-16:1, 2-18:1) [endoplasmic reticulum membrane] ⇌ 1-phosphatidyl-1D-myo-inositol (1-16:1, 2-18:1) [cell envelope]

7. 1-phosphatidyl-1D-myo-inositol (1-18:0, 2-18:1) transport, ER membrane-cell envelope
   1-phosphatidyl-1D-myo-inositol (1-18:0, 2-18:1) [endoplasmic reticulum membrane] ⇌ 1-phosphatidyl-1D-myo-inositol (1-18:0, 2-18:1) [cell envelope]

8. 1-phosphatidyl-1D-myo-inositol (1-18:1, 2-18:1) transport, ER membrane-cell envelope
   1-phosphatidyl-1D-myo-inositol (1-18:1, 2-18:1) [endoplasmic reticulum membrane] ⇌ 1-phosphatidyl-1D-myo-inositol (1-18:1, 2-18:1) [cell envelope]

9. phosphatidylcholine (1-16:0, 2-16:1) transport, ER membrane-cell envelope
   phosphatidylcholine (1-16:0, 2-16:1) [endoplasmic reticulum membrane] ⇌ phosphatidylcholine (1-16:0, 2-16:1) [cell envelope]

10. phosphatidylcholine (1-16:1, 2-16:1) transport, ER membrane-cell envelope
   phosphatidylcholine (1-16:1, 2-16:1) [endoplasmic reticulum membrane] ⇌ phosphatidylcholine (1-16:1, 2-16:1) [cell envelope]

11. phosphatidylcholine (1-18:0, 2-16:1) transport, ER membrane-cell envelope
   phosphatidylcholine (1-18:0, 2-16:1) [endoplasmic reticulum membrane] ⇌ phosphatidylcholine (1-18:0, 2-16:1) [cell envelope]

12. phosphatidylcholine (1-18:1, 2-16:1) transport, ER membrane-cell envelope
   phosphatidylcholine (1-18:1, 2-16:1) [endoplasmic reticulum membrane] ⇌ phosphatidylcholine (1-18:1, 2-16:1) [cell envelope]

13. phosphatidylcholine (1-16:0, 2-18:1) transport, ER membrane-cell envelope
   phosphatidylcholine (1-16:0, 2-18:1) [endoplasmic reticulum membrane] ⇌ phosphatidylcholine (1-16:0, 2-18:1) [cell envelope]

14. phosphatidylcholine (1-16:1, 2-18:1) transport, ER membrane-cell envelope
   phosphatidylcholine (1-16:1, 2-18:1) [endoplasmic reticulum membrane] ⇌ phosphatidylcholine (1-16:1, 2-18:1) [cell envelope]

15. phosphatidylcholine (1-18:0, 2-18:1) transport, ER membrane-cell envelope
   phosphatidylcholine (1-18:0, 2-18:1) [endoplasmic reticulum membrane] ⇌ phosphatidylcholine (1-18:0, 2-18:1) [cell envelope]

16. phosphatidylcholine (1-18:1, 2-18:1) transport, ER membrane-cell envelope
   phosphatidylcholine (1-18:1, 2-18:1) [endoplasmic reticulum membrane] ⇌ phosphatidylcholine (1-18:1, 2-18:1) [cell envelope]

17. phosphatidylethanolamine (1-16:0, 2-16:1) transport, ER membrane-cell envelope
   phosphatidylethanolamine (1-16:0, 2-16:1) [endoplasmic reticulum membrane] ⇌ phosphatidylethanolamine (1-16:0, 2-16:1) [cell envelope]
   Genes: DRS2

18. phosphatidylethanolamine (1-16:1, 2-16:1) transport, ER membrane-cell envelope
   phosphatidylethanolamine (1-16:1, 2-16:1) [endoplasmic reticulum membrane] ⇌ phosphatidylethanolamine (1-16:1, 2-16:1) [cell envelope]
   Genes: DRS2

19. phosphatidylethanolamine (1-18:0, 2-16:1) transport, ER membrane-cell envelope
   phosphatidylethanolamine (1-18:0, 2-16:1) [endoplasmic reticulum membrane] ⇌ phosphatidylethanolamine (1-18:0, 2-16:1) [cell envelope]
   Genes: DRS2

20. phosphatidylethanolamine (1-18:1, 2-16:1) transport, ER membrane-cell envelope
   phosphatidylethanolamine (1-18:1, 2-16:1) [endoplasmic reticulum membrane] ⇌ phosphatidylethanolamine (1-18:1, 2-16:1) [cell envelope]
   Genes: DRS2

21. phosphatidylethanolamine (1-16:0, 2-18:1) transport, ER membrane-cell envelope
   phosphatidylethanolamine (1-16:0, 2-18:1) [endoplasmic reticulum membrane] ⇌ phosphatidylethanolamine (1-16:0, 2-18:1) [cell envelope]
   Genes: DRS2

22. phosphatidylethanolamine (1-16:1, 2-18:1) transport, ER membrane-cell envelope
   phosphatidylethanolamine (1-16:1, 2-18:1) [endoplasmic reticulum membrane] ⇌ phosphatidylethanolamine (1-16:1, 2-18:1) [cell envelope]
   Genes: DRS2

23. phosphatidylethanolamine (1-18:0, 2-18:1) transport, ER membrane-cell envelope
   phosphatidylethanolamine (1-18:0, 2-18:1) [endoplasmic reticulum membrane] ⇌ phosphatidylethanolamine (1-18:0, 2-18:1) [cell envelope]
   Genes: DRS2

24. phosphatidylethanolamine (1-18:1, 2-18:1) transport, ER membrane-cell envelope
   phosphatidylethanolamine (1-18:1, 2-18:1) [endoplasmic reticulum membrane] ⇌ phosphatidylethanolamine (1-18:1, 2-18:1) [cell envelope]
   Genes: DRS2

25. lignoceric acid transport, cell envelope-ER membrane
   lignoceric acid [cell envelope] ⇌ lignoceric acid [endoplasmic reticulum membrane]
   MetaNetX MNXR128298

26. cerotic acid transport, cell envelope-ER membrane
   cerotic acid [cell envelope] ⇌ cerotic acid [endoplasmic reticulum membrane]
   MetaNetX MNXR136128

27. phosphatidate (1-16:0, 2-16:1) transport, cell envelope-ER membrane
   phosphatidate (1-16:0, 2-16:1) [cell envelope] ⇌ phosphatidate (1-16:0, 2-16:1) [endoplasmic reticulum membrane]

28. phosphatidate (1-16:1, 2-16:1) transport, cell envelope-ER membrane
   phosphatidate (1-16:1, 2-16:1) [cell envelope] ⇌ phosphatidate (1-16:1, 2-16:1) [endoplasmic reticulum membrane]

29. phosphatidate (1-18:0, 2-16:1) transport, cell envelope-ER membrane
   phosphatidate (1-18:0, 2-16:1) [cell envelope] ⇌ phosphatidate (1-18:0, 2-16:1) [endoplasmic reticulum membrane]

30. phosphatidate (1-18:1, 2-16:1) transport, cell envelope-ER membrane
   phosphatidate (1-18:1, 2-16:1) [cell envelope] ⇌ phosphatidate (1-18:1, 2-16:1) [endoplasmic reticulum membrane]

31. phosphatidate (1-16:0, 2-18:1) transport, cell envelope-ER membrane
   phosphatidate (1-16:0, 2-18:1) [cell envelope] ⇌ phosphatidate (1-16:0, 2-18:1) [endoplasmic reticulum membrane]

32. phosphatidate (1-16:1, 2-18:1) transport, cell envelope-ER membrane
   phosphatidate (1-16:1, 2-18:1) [cell envelope] ⇌ phosphatidate (1-16:1, 2-18:1) [endoplasmic reticulum membrane]

33. phosphatidate (1-18:0, 2-18:1) transport, cell envelope-ER membrane
   phosphatidate (1-18:0, 2-18:1) [cell envelope] ⇌ phosphatidate (1-18:0, 2-18:1) [endoplasmic reticulum membrane]

34. phosphatidate (1-18:1, 2-18:1) transport, cell envelope-ER membrane
   phosphatidate (1-18:1, 2-18:1) [cell envelope] ⇌ phosphatidate (1-18:1, 2-18:1) [endoplasmic reticulum membrane]

35. 1-phosphatidyl-1D-myo-inositol 4-phosphate (1-16:0, 2-16:1) transport, cell envelope-ER membrane
   1-phosphatidyl-1D-myo-inositol 4-phosphate (1-16:0, 2-16:1) [cell envelope] ⇌ 1-phosphatidyl-1D-myo-inositol 4-phosphate (1-16:0, 2-16:1) [endoplasmic reticulum membrane]

36. 1-phosphatidyl-1D-myo-inositol 4-phosphate (1-16:1, 2-16:1) transport, cell envelope-ER membrane
   1-phosphatidyl-1D-myo-inositol 4-phosphate (1-16:1, 2-16:1) [cell envelope] ⇌ 1-phosphatidyl-1D-myo-inositol 4-phosphate (1-16:1, 2-16:1) [endoplasmic reticulum membrane]

37. 1-phosphatidyl-1D-myo-inositol 4-phosphate (1-18:0, 2-16:1) transport, cell envelope-ER membrane
   1-phosphatidyl-1D-myo-inositol 4-phosphate (1-18:0, 2-16:1) [cell envelope] ⇌ 1-phosphatidyl-1D-myo-inositol 4-phosphate (1-18:0, 2-16:1) [endoplasmic reticulum membrane]

38. 1-phosphatidyl-1D-myo-inositol 4-phosphate (1-18:1, 2-16:1) transport, cell envelope-ER membrane
   1-phosphatidyl-1D-myo-inositol 4-phosphate (1-18:1, 2-16:1) [cell envelope] ⇌ 1-phosphatidyl-1D-myo-inositol 4-phosphate (1-18:1, 2-16:1) [endoplasmic reticulum membrane]

39. 1-phosphatidyl-1D-myo-inositol 4-phosphate (1-16:0, 2-18:1) transport, cell envelope-ER membrane
   1-phosphatidyl-1D-myo-inositol 4-phosphate (1-16:0, 2-18:1) [cell envelope] ⇌ 1-phosphatidyl-1D-myo-inositol 4-phosphate (1-16:0, 2-18:1) [endoplasmic reticulum membrane]

40. 1-phosphatidyl-1D-myo-inositol 4-phosphate (1-16:1, 2-18:1) transport, cell envelope-ER membrane
   1-phosphatidyl-1D-myo-inositol 4-phosphate (1-16:1, 2-18:1) [cell envelope] ⇌ 1-phosphatidyl-1D-myo-inositol 4-phosphate (1-16:1, 2-18:1) [endoplasmic reticulum membrane]

41. 1-phosphatidyl-1D-myo-inositol 4-phosphate (1-18:0, 2-18:1) transport, cell envelope-ER membrane
   1-phosphatidyl-1D-myo-inositol 4-phosphate (1-18:0, 2-18:1) [cell envelope] ⇌ 1-phosphatidyl-1D-myo-inositol 4-phosphate (1-18:0, 2-18:1) [endoplasmic reticulum membrane]

42. 1-phosphatidyl-1D-myo-inositol 4-phosphate (1-18:1, 2-18:1) transport, cell envelope-ER membrane
   1-phosphatidyl-1D-myo-inositol 4-phosphate (1-18:1, 2-18:1) [cell envelope] ⇌ 1-phosphatidyl-1D-myo-inositol 4-phosphate (1-18:1, 2-18:1) [endoplasmic reticulum membrane]

43. 1-phosphatidyl-1D-myo-inositol 4,5-bisphosphate (1-16:0, 2-16:1) transport, cell envelope-ER membrane
   1-phosphatidyl-1D-myo-inositol 4,5-bisphosphate (1-16:0, 2-16:1) [cell envelope] ⇌ 1-phosphatidyl-1D-myo-inositol 4,5-bisphosphate (1-16:0, 2-16:1) [endoplasmic reticulum membrane]

44. 1-phosphatidyl-1D-myo-inositol 4,5-bisphosphate (1-16:1, 2-16:1) transport, cell envelope-ER membrane
   1-phosphatidyl-1D-myo-inositol 4,5-bisphosphate (1-16:1, 2-16:1) [cell envelope] ⇌ 1-phosphatidyl-1D-myo-inositol 4,5-bisphosphate (1-16:1, 2-16:1) [endoplasmic reticulum membrane]

45. 1-phosphatidyl-1D-myo-inositol 4,5-bisphosphate (1-18:0, 2-16:1) transport, cell envelope-ER membrane
   1-phosphatidyl-1D-myo-inositol 4,5-bisphosphate (1-18:0, 2-16:1) [cell envelope] ⇌ 1-phosphatidyl-1D-myo-inositol 4,5-bisphosphate (1-18:0, 2-16:1) [endoplasmic reticulum membrane]

46. 1-phosphatidyl-1D-myo-inositol 4,5-bisphosphate (1-18:1, 2-16:1) transport, cell envelope-ER membrane
   1-phosphatidyl-1D-myo-inositol 4,5-bisphosphate (1-18:1, 2-16:1) [cell envelope] ⇌ 1-phosphatidyl-1D-myo-inositol 4,5-bisphosphate (1-18:1, 2-16:1) [endoplasmic reticulum membrane]

47. 1-phosphatidyl-1D-myo-inositol 4,5-bisphosphate (1-16:0, 2-18:1) transport, cell envelope-ER membrane
   1-phosphatidyl-1D-myo-inositol 4,5-bisphosphate (1-16:0, 2-18:1) [cell envelope] ⇌ 1-phosphatidyl-1D-myo-inositol 4,5-bisphosphate (1-16:0, 2-18:1) [endoplasmic reticulum membrane]

48. 1-phosphatidyl-1D-myo-inositol 4,5-bisphosphate (1-16:1, 2-18:1) transport, cell envelope-ER membrane
   1-phosphatidyl-1D-myo-inositol 4,5-bisphosphate (1-16:1, 2-18:1) [cell envelope] ⇌ 1-phosphatidyl-1D-myo-inositol 4,5-bisphosphate (1-16:1, 2-18:1) [endoplasmic reticulum membrane]

49. 1-phosphatidyl-1D-myo-inositol 4,5-bisphosphate (1-18:0, 2-18:1) transport, cell envelope-ER membrane
   1-phosphatidyl-1D-myo-inositol 4,5-bisphosphate (1-18:0, 2-18:1) [cell envelope] ⇌ 1-phosphatidyl-1D-myo-inositol 4,5-bisphosphate (1-18:0, 2-18:1) [endoplasmic reticulum membrane]

50. 1-phosphatidyl-1D-myo-inositol 4,5-bisphosphate (1-18:1, 2-18:1) transport, cell envelope-ER membrane
   1-phosphatidyl-1D-myo-inositol 4,5-bisphosphate (1-18:1, 2-18:1) [cell envelope] ⇌ 1-phosphatidyl-1D-myo-inositol 4,5-bisphosphate (1-18:1, 2-18:1) [endoplasmic reticulum membrane]

51. zymosteryl palmitoleate transport, ER membrane-cell envelope
   zymosteryl palmitoleate [endoplasmic reticulum membrane] ⇌ zymosteryl palmitoleate [cell envelope]

52. zymosteryl oleate transport, ER membrane-cell envelope
   zymosteryl oleate [endoplasmic reticulum membrane] ⇌ zymosteryl oleate [cell envelope]